One subsystem of akk_GCF_018847135.1 (Zhangjyfree/fast-mic-manuscript), a genome-scale metabolic model of an organism or community that the file does not name: 5 reactions and 2 genes.

reaction | equation | compartment | EC | gene rule | PMID
Malonyl-CoA:[acyl-carrier-protein] S-malonyltransferase | Malonyl-CoA + ACP => CoA + Malonyl-acyl-carrierprotein- | cytosol | 2.3.1.85, 2.3.1.86 | NZ_CP072025_1_710 | -
myristate-[acyl-carrier-protein] ligase | ATP + ACP + Myristic acid => PPi + H+ + AMP + Myristoyl-ACP | cytosol | 6.2.1.20 | NZ_CP072025_1_1981 | -
laurate-[acyl-carrier-protein] ligase | ATP + ACP + ddca => PPi + H+ + AMP + Dodecanoyl-ACP | cytosol | 6.2.1.20 | NZ_CP072025_1_1981 | -
acyl-[acyl-carrier-protein] synthetase  (n-C10:0) | ATP + ACP + Decanoate => PPi + H+ + AMP + Decanoyl-ACP | cytosol | 6.2.1.20 | NZ_CP072025_1_1981 | -
acyl-[acyl-carrier-protein] synthetase  (n-C8:0) | ATP + ACP + octanoate => PPi + H+ + AMP + Octanoyl-ACP | cytosol | 6.2.1.20 | NZ_CP072025_1_1981 | -

Genes: NZ_CP072025_1_710, NZ_CP072025_1_1981

Subsystem: mycobactin biosynthesis